# C5-Branched dibasic acid metabolism - Bifidobacterium dentium JCM 1195 = DSM 20436
KEGG pathway bdn00660
Organism: Bifidobacterium dentium JCM 1195 = DSM 20436 (Prokaryotes > Bacteria > Actinomycetota > Bifidobacterium)
Projected from a reference pathway through KEGG orthologs, so not all of it need apply to this organism.
Class: Metabolism > Carbohydrate metabolism

## Isoleucine biosynthesis, pyruvate => 2-oxobutanoate (module M00535, partly present)
Step 1: Pyruvate => (R)-2-Methylmalate. Reaction R07399. No gene is listed for this step.
Step 2: (R)-2-Methylmalate <=> 2-Methylmaleate. (R)-2-Methylmalate <=> 2-Methylmaleate + H2O (R03896, EC 4.2.1.35). Catalysed by 3-isopropylmalate/(R)-2-methylmalate dehydratase large subunit: BBDE_0255; 3-isopropylmalate/(R)-2-methylmalate dehydratase small subunit: BBDE_0256.
Step 3: 2-Methylmaleate <=> D-erythro-3-Methylmalate. 2-Methylmaleate + H2O <=> D-erythro-3-Methylmalate (R03898, EC 4.2.1.35). Catalysed by 3-isopropylmalate/(R)-2-methylmalate dehydratase large subunit: BBDE_0255; 3-isopropylmalate/(R)-2-methylmalate dehydratase small subunit: BBDE_0256.
Step 4: D-erythro-3-Methylmalate <=> 2-Oxobutanoate. 2-Oxobutanoate + CO2 + NADH + H+ <=> D-erythro-3-Methylmalate + NAD+ (R00994, EC 1.1.1.85). Catalysed by 3-isopropylmalate dehydrogenase: BBDE_1708.

## Further reactions
  Pyruvate => (S)-2-Acetolactate. (S)-2-Acetolactate + CO2 <=> 2 Pyruvate (R00226, EC 2.2.1.6). Catalysed by acetolactate synthase I/II/III large subunit: BBDE_2133, BBDE_0305; acetolactate synthase I/III small subunit: BBDE_0304.
  Itaconate <=> Itaconyl-CoA. ATP + Itaconate + CoA <=> ADP + Orthophosphate + Itaconyl-CoA (R02404, EC 6.2.1.5). Catalysed by succinyl-CoA synthetase alpha subunit: BBDE_1117; succinyl-CoA synthetase beta subunit: BBDE_1118.
